Path2Models BMID000000140209: Sphingolipid metabolism
Organism: Frankia sp. (strain EuI1c)
3 reactions and 3 genes.
The model assigns no subsystems; reactions are grouped by the KEGG pathway of their KEGG reaction, so a group may be only a fragment of its pathway. Arrows are two-way because the pipeline did not curate directions.

reaction | equation | compartment | EC | gene rule | PMID
Digalactosylceramide galactohydrolase | H2O + lactosyl-N-acylsphingosine <=> D-galactosyl-N-acylsphingosine + D-galactopyranose | intracellular | 3.2.1.22 | FraEuI1c_5590 | -
R06099 | H2O + lactosyl-N-acylsphingosine <=> beta-D-glucosyl-(1<->1)-ceramide + D-galactopyranose | intracellular | 3.2.1.23 | FraEuI1c_3447 or FraEuI1c_5656 | -
UDP-galactose:beta-D-glucosyl-(1<->1)-ceramide beta-1,4-galactosyltransferase | H(+) + UDP + lactosyl-N-acylsphingosine <=> beta-D-glucosyl-(1<->1)-ceramide + UDP-alpha-D-galactose | intracellular | 2.4.1.274, 2.4.1.275 | FraEuI1c_3447 or FraEuI1c_5656 | -

Genes: FraEuI1c_5590, FraEuI1c_3447, FraEuI1c_5656